bin_145 (David-Lee86/min-com-choc): beta-alanine biosynthesis II
Organism: an organism or community that the file does not name
6 reactions and 2 genes.

reaction | equation | compartment | EC | gene rule | PMID
PROPIONATE--COA-LIGASE-RXN: propionate-CoA ligase | coenzyme A + propanoate + ATP => propanoyl-CoA + diphosphate + AMP | cytosol | - | bin_145_contig7_61593_63548_- | -
PROPCOASYN-RXN | propanoyl-CoA + an oxidized electron-transfer flavoprotein + H+ => acryloyl-CoA + a reduced electron-transfer flavoprotein | cytosol | - | - | -
RXN-6383: 3-Hydroxypropionyl-CoA hydro-lyase | 3-hydroxypropanoyl-CoA <=> acryloyl-CoA + H2O | cytosol | - | - | -
RXN-6384: rxn02261 | 3-hydroxypropanoyl-CoA + H2O => H+ + 3-hydroxypropanoate + coenzyme A | cytosol | - | - | -
3-HYDROXYPROPIONATE-DEHYDROGENASE-RXN: 3-hydroxypropanoate:NAD+ oxidoreductase | 3-hydroxypropanoate + NAD+ <=> 3-oxopropanoate + NADH + H+ | cytosol | - | - | -
2.6.1.18-RXN: L-Alanine:3-oxopropanoate aminotransferase | 3-oxopropanoate + L-alanine <=> β-alanine + pyruvate | cytosol | - | bin_145_contig19_31166_32497_+ | -